One subsystem of Path2Models BMID000000141142, a genome-scale metabolic model of Corallococcus coralloides (strain ATCC 25202 / DSM 2259 / NBRC 100086 / M2): 14 reactions and 14 genes.
The model assigns no subsystems; reactions are grouped by the KEGG pathway of their KEGG reaction, so a group may be only a fragment of its pathway. Arrows are two-way because the pipeline did not curate directions.

- H(+) + UDP-N-acetylmuramoyl-L-alanyl-D-glutamyl-6-carboxy-L-lysyl-D-alanyl-D-alanine + ADP + phosphate <=> UDP-N-acetylmuramoyl-L-alanyl-D-gamma-glutamyl-meso-2,6-diaminoheptanedioate(4-) + ATP + D-alanyl-D-alanine in the intracellular. UDP-N-acetylmuramoyl-L-alanyl-D-glutamyl-meso-2,6-diaminoheptanedioate:D-alanyl-D-alanine ligase(ADP-forming) (EC 6.3.2.10, 6.3.2.15), encoded by COCOR_06099. KEGG R04617.
- H(+) + D-alanyl-D-alanine + ADP + phosphate <=> 2 D-alanine zwitterion + ATP in the intracellular. D-alanine:D-alanine ligase (ADP-forming) (EC 6.3.2.4), encoded by COCOR_03852 or COCOR_05182 or COCOR_06092 or COCOR_06234 or COCOR_06497. KEGG R01150.
- H(+) + ADP + UDP-N-acetyl-alpha-D-muramoyl-L-alanyl-gamma-D-glutamyl-L-lysyl-D-alanyl-D-alanine + phosphate <=> ATP + D-alanyl-D-alanine + UDP-N-acetylmuramoyl-L-alanyl-D-gamma-glutamyl-L-lysine(3-) in the intracellular. UDP-N-acetylmuramoyl-L-alanyl-D-glutamyl-L-lysine:alanyl-D-alanine ligase (ADP-forming) (EC 6.3.2.10), encoded by COCOR_06099. KEGG R04573.
- H(+) + UDP-N-acetylmuramoyl-L-alanyl-D-gamma-glutamyl-meso-2,6-diaminoheptanedioate(4-) + ADP + phosphate <=> ATP + meso-2,6-diaminopimelic acid dizwitterion + UDP-N-acetylmuramoyl-L-alanyl-D-glutamate(4-) in the intracellular. UDP-N-acetylmuramoyl-L-alanyl-D-glutamate:(L)-meso-2,6-diaminoheptanedioate gamma-ligase (ADP-forming) (EC 6.3.2.13), encoded by COCOR_06100. KEGG R02788.
- H(+) + ADP + phosphate + UDP-N-acetylmuramoyl-L-alanyl-D-glutamate(4-) <=> UDP-N-acetylmuramoyl-L-alaninate(3-) + ATP + D-glutamate in the intracellular. UDP-N-acetylmuramoyl-L-alanine:D-glutamate ligase(ADP-forming) (EC 6.3.2.9), encoded by COCOR_06097. KEGG R02783.
- H(+) + UDP-N-acetylmuramoyl-L-alaninate(3-) + ADP + phosphate <=> ATP + L-alanine zwitterion + UDP-N-acetyl-alpha-D-muramate in the intracellular. UDP-N-acetylmuramate:L-alanine ligase (ADP-forming) (EC 6.3.2.8), encoded by COCOR_06094. KEGG R03193.
- H(+) + NADH(2-) + UDP-N-acetyl-3-O-(1-carboxylatovinyl)-alpha-D-glucosamine <=> UDP-N-acetyl-alpha-D-muramate + NAD(+) in the intracellular. UDP-N-acetylmuramate:NADP+ oxidoreductase (EC 1.1.1.158), encoded by COCOR_06093. KEGG R03191.
- H(+) + UDP-N-acetyl-3-O-(1-carboxylatovinyl)-alpha-D-glucosamine + NADPH <=> NADP(+) + UDP-N-acetyl-alpha-D-muramate in the intracellular. UDP-N-acetylmuramate:NADP+ oxidoreductase (EC 1.1.1.158), encoded by COCOR_06093. KEGG R03192.
- H2O + Undecaprenyl diphosphate <=> H(+) + ditrans,octacis-undecaprenyl phosphate + phosphate in the intracellular. undecaprenyl-diphosphate phosphohydrolase (EC 3.6.1.27), encoded by COCOR_07110. KEGG R05627.
- undecaprenyldiphosphonato-N-acetylmuramoyl-L-alanyl-D-gamma-glutamyl-L-lysyl-D-alanyl-D-alanine + UMP(2-) <=> UDP-N-acetyl-alpha-D-muramoyl-L-alanyl-gamma-D-glutamyl-L-lysyl-D-alanyl-D-alanine + ditrans,octacis-undecaprenyl phosphate in the intracellular. UDPMurAc(oyl-L-Ala-D-gamma-Glu-L-Lys-D-Ala-D-Ala):undecaprenyl-phosphate phospho-N-acetylmuramoyl-pentapeptide-transferase (EC 2.7.8.13), encoded by COCOR_06098. KEGG R05629.
- UDP-N-acetylmuramoyl-L-alanyl-D-glutamyl-6-carboxy-L-lysyl-D-alanyl-D-alanine + ditrans,octacis-undecaprenyl phosphate <=> N-acetylmuramoyl-L-alanyl-D-glutamyl-meso-2,6-diaminopimelyl-D-alanyl-D-alanine-diphosphoundecaprenol + UMP(2-) in the intracellular. UDP-N-acetylmuramoyl-L-alanyl-gamma-D-glutamyl-meso-2,6-diaminopimeloyl-D-alanyl-D-alanine:undecaprenyl-phosphate phospho-N-acetylmuramoyl-pentapeptide-transferase (EC 2.7.8.13), encoded by COCOR_06098. KEGG R05630.
- H(+) + N-acetylmuramoyl-L-alanyl-D-glutamyl-meso-2,6-diaminopimelyl-D-alanyl-D-alanine-diphosphoundecaprenyl-N-acetylglucosamine + UDP <=> N-acetylmuramoyl-L-alanyl-D-glutamyl-meso-2,6-diaminopimelyl-D-alanyl-D-alanine-diphosphoundecaprenol + UDP-N-acetyl-alpha-D-glucosamine(2-) in the intracellular. UDP-N-acetyl-D-glucosamine:undecaprenyl-diphospho-N-acetylmuramoyl-L-alanyl-gamma-D-glutamyl-meso-2,6-diaminopimeloyl-D-alanyl-D-alanine 4-beta-N-acetylglucosaminlytransferase (EC 2.4.1.227), encoded by COCOR_06095. KEGG R05032, R06174.
- UDP-N-acetyl-alpha-D-glucosamine(2-) + phosphoenolpyruvate <=> UDP-N-acetyl-3-O-(1-carboxylatovinyl)-alpha-D-glucosamine + phosphate in the intracellular. Phosphoenolpyruvate:UDP-N-acetyl-D-glucosamine 1-carboxyvinyl-transferase (EC 2.5.1.7), encoded by COCOR_02518. KEGG R00660.
- H(+) + undecaprenyldiphosphonato-N-acetyl-(N-acetylglucosaminyl)muramoyl-L-alanyl-gamma-D-glutamyl-L-lysyl-D-alanyl-D-alanine + UDP <=> undecaprenyldiphosphonato-N-acetylmuramoyl-L-alanyl-D-gamma-glutamyl-L-lysyl-D-alanyl-D-alanine + UDP-N-acetyl-alpha-D-glucosamine(2-) in the intracellular. UDP-N-acetyl-D-glucosamine:N-acetyl-alpha-D-muramyl(oyl-L-Ala-gamma-D-Glu-L-Lys-D-Ala-D-Ala)-diphosphoundecaprenol 4-beta-N-acetylglucosaminlytransferase (EC 2.4.1.227), encoded by COCOR_06095. KEGG R05662, R06173.

Subsystem: Peptidoglycan biosynthesis